A KEGG organism pathway
Organism: Robbsia andropogonis (Prokaryotes > Bacteria > Betaproteobacteria > Robbsia)
Projected from a reference pathway through KEGG orthologs, so not all of it need apply to this organism.
Only part of this genome's gene assignments is listed here.

Reaction sequence 1:
Step 1: UMP <=> UDP. ATP + UMP <=> ADP + UDP (R00158, EC 2.7.4.22). Catalysed by uridylate kinase: pyrH (ACQUFY_07885).
Step 2: UDP <=> UTP. ATP + UDP <=> ADP + UTP (R00156, EC 2.7.4.6). Catalysed by nucleoside-diphosphate kinase: ndk (ACQUFY_10080).
Step 3: UTP => CTP. ATP + UTP + Ammonia <=> ADP + Orthophosphate + CTP (R00571, EC 6.3.4.2). Catalysed by CTP synthase: ACQUFY_08770. Alternatively: ATP + UTP + L-Glutamine + H2O <=> ADP + Orthophosphate + CTP + L-Glutamate (R00573, EC 6.3.4.2). Catalysed by CTP synthase: ACQUFY_08770.
Step 4: CTP <=> CDP. ATP + CDP <=> ADP + CTP (R00570, EC 2.7.4.6). Catalysed by nucleoside-diphosphate kinase: ndk.

Reaction sequence 2 (genes listed for only part of it):
Step 1: UDP <=> dUDP. Reaction R02018.
Step 2: dUDP <=> dUTP. ATP + dUDP <=> ADP + dUTP (R02331, EC 2.7.4.6). Catalysed by nucleoside-diphosphate kinase: ndk.
Step 3: dUTP => dUMP. dUTP + H2O <=> dUMP + Diphosphate (R02100, EC 3.6.1.23). Catalysed by dUTP diphosphatase: dut (ACQUFY_13720).
Step 4: dUMP => dTMP. dUMP + 5,10-Methylenetetrahydrofolate <=> Dihydrofolate + dTMP (R02101, EC 2.1.1.45). Catalysed by thymidylate synthase: ACQUFY_12990.
Step 5: dTMP => dTDP. ATP + dTMP <=> ADP + dTDP (R02094, EC 2.7.4.9). Catalysed by dTMP kinase: tmk (ACQUFY_10195).
Step 6: dTDP <=> dTTP. ATP + dTDP <=> ADP + dTTP (R02093, EC 2.7.4.6). Catalysed by nucleoside-diphosphate kinase: ndk.

Reaction sequence 3 (genes listed for only part of it):
Step 1: IMP => N6-(1,2-Dicarboxyethyl)-AMP. Reaction R01135.
Step 2: N6-(1,2-Dicarboxyethyl)-AMP => AMP. N6-(1,2-Dicarboxyethyl)-AMP <=> Fumarate + AMP (R01083, EC 4.3.2.2). Catalysed by adenylosuccinate lyase: purB (ACQUFY_14175).
Step 3: AMP <=> ADP. ATP + AMP <=> 2 ADP (R00127, EC 2.7.4.3). Catalysed by adenylate kinase: adk (ACQUFY_13840).
Step 4: ADP <=> ATP. ATP + NDP <=> ADP + Nucleoside triphosphate (R00331, EC 2.7.4.6). Catalysed by nucleoside-diphosphate kinase: ndk.

Reaction sequence 4 (genes listed for only part of it):
Step 1: ADP => dADP. Reaction R02017.
Step 2: dADP <=> dATP. ATP + dADP <=> ADP + dATP (R01137, EC 2.7.4.6). Catalysed by nucleoside-diphosphate kinase: ndk.
Step 3: New starting compound: GDP => dGDP. Reaction R02019.
Step 4: dGDP <=> dGTP. ATP + dGDP <=> ADP + dGTP (R01857, EC 2.7.4.6). Catalysed by nucleoside-diphosphate kinase: ndk.
Step 5: New starting compound: CDP => dCDP. Reaction R02024.
Step 6: dCDP <=> dCTP. ATP + dCDP <=> ADP + dCTP (R02326, EC 2.7.4.6). Catalysed by nucleoside-diphosphate kinase: ndk.
Step 7: New starting compound: UDP <=> dUDP. Reaction R02018.
Step 8: dUDP <=> dUTP. Reaction R02331 (ndk), as in step 2 of reaction sequence 2.

Reaction sequence 5 (genes listed for only part of it):
Step 1: IMP => Xanthosine 5'-phosphate. Reaction R01130.
Step 2: Xanthosine 5'-phosphate => GMP. ATP + Xanthosine 5'-phosphate + Ammonia <=> AMP + Diphosphate + GMP (R01230, EC 6.3.5.2). Catalysed by GMP synthase (glutamine-hydrolysing): guaA (ACQUFY_08005). Alternatively: ATP + Xanthosine 5'-phosphate + L-Glutamine + H2O <=> AMP + Diphosphate + GMP + L-Glutamate (R01231, EC 6.3.5.2). Catalysed by GMP synthase (glutamine-hydrolysing): guaA.
Step 3: GMP <=> GDP. Reaction R00332.
Step 4: GDP <=> GTP. ATP + GDP <=> ADP + GTP (R00330, EC 2.7.4.6). Catalysed by nucleoside-diphosphate kinase: ndk.

Further reactions:
* IMP => Inosine. IMP + H2O <=> Inosine + Orthophosphate (R01126, EC 3.1.3.5). Catalysed by 5'/3'-nucleotidase: surE (ACQUFY_02190), surE (ACQUFY_10115).
* AMP => Adenosine. AMP + H2O <=> Adenosine + Orthophosphate (R00183, EC 3.1.3.5). Catalysed by 5'/3'-nucleotidase: surE.
* GMP => Guanosine. GMP + H2O <=> Guanosine + Orthophosphate (R01227, EC 3.1.3.5). Catalysed by 5'/3'-nucleotidase: surE.
* dGMP => Deoxyguanosine. dGMP + H2O <=> Deoxyguanosine + Orthophosphate (R01968, EC 3.1.3.5). Catalysed by 5'/3'-nucleotidase: surE.
* Uracil => UMP. UMP + Diphosphate <=> Uracil + 5-Phospho-alpha-D-ribose 1-diphosphate (R00966, EC 2.4.2.9). Catalysed by uracil phosphoribosyltransferase: upp (ACQUFY_11735).
* UMP => Uridine. UMP + H2O <=> Uridine + Orthophosphate (R00963, EC 3.1.3.5). Catalysed by 5'/3'-nucleotidase: surE.
* CMP => Cytidine. CMP + H2O <=> Cytidine + Orthophosphate (R00511, EC 3.1.3.5). Catalysed by 5'/3'-nucleotidase: surE.
* CMP <=> CDP. ATP + CMP <=> ADP + CDP (R00512, EC 2.7.4.25). Catalysed by CMP/dCMP kinase: cmk (ACQUFY_13160).
* dUMP => dUDP. ATP + dUMP <=> ADP + dUDP (R02098, EC 2.7.4.9). Catalysed by dTMP kinase: tmk.
* dUMP => Deoxyuridine. dUMP + H2O <=> Deoxyuridine + Orthophosphate (R02102, EC 3.1.3.5). Catalysed by 5'/3'-nucleotidase: surE.
* dCMP => Deoxycytidine. dCMP + H2O <=> Deoxycytidine + Orthophosphate (R01664, EC 3.1.3.5). Catalysed by 5'/3'-nucleotidase: surE.
* dCMP <=> dCDP. ATP + dCMP <=> ADP + dCDP (R01665, EC 2.7.4.25). Catalysed by CMP/dCMP kinase: cmk.
* dCTP => dUTP. dCTP + H2O <=> dUTP + Ammonia (R02325, EC 3.5.4.13). Catalysed by dCTP deaminase: dcd (ACQUFY_14455).
* dTMP => Thymidine. dTMP + H2O <=> Thymidine + Orthophosphate (R01569, EC 3.1.3.5). Catalysed by 5'/3'-nucleotidase: surE.
* Xanthosine 5'-phosphate => Xanthosine. Xanthosine 5'-phosphate + H2O <=> Xanthosine + Orthophosphate (R02719, EC 3.1.3.5). Catalysed by 5'/3'-nucleotidase: surE.
* XTP => Xanthosine 5'-phosphate. XTP + H2O <=> Xanthosine 5'-phosphate + Diphosphate (R02720, EC 3.6.1.66). Catalysed by XTP/dITP diphosphohydrolase: rdgB (ACQUFY_13350).
* dIDP <=> dITP. ATP + dIDP <=> ADP + dITP (R03530, EC 2.7.4.6). Catalysed by nucleoside-diphosphate kinase: ndk.
* dITP => 2'-Deoxyinosine 5'-phosphate. dITP + H2O <=> 2'-Deoxyinosine 5'-phosphate + Diphosphate (R03531, EC 3.6.1.66). Catalysed by XTP/dITP diphosphohydrolase: rdgB.
* 2'-Deoxyinosine 5'-phosphate => Deoxyinosine. 2'-Deoxyinosine 5'-phosphate + H2O <=> Deoxyinosine + Orthophosphate (R12958, EC 3.1.3.5). Catalysed by 5'/3'-nucleotidase: surE.
* IDP <=> ITP. ATP + IDP <=> ADP + ITP (R00722, EC 2.7.4.6). Catalysed by nucleoside-diphosphate kinase: ndk.
* dAMP <=> dADP. ATP + dAMP <=> ADP + dADP (R01547, EC 2.7.4.3). Catalysed by adenylate kinase: adk.
* dAMP => Deoxyadenosine. dAMP + H2O <=> Deoxyadenosine + Orthophosphate (R02088, EC 3.1.3.5). Catalysed by 5'/3'-nucleotidase: surE.

This pathway is Nucleotide metabolism - Robbsia andropogonis.
KEGG pathway rand01232
Class: Pathway map

Modules complete in this genome:
* Adenine ribonucleotide biosynthesis, IMP => ADP,ATP (M00049)
* Pyrimidine ribonucleotide biosynthesis, UMP => UDP/UTP,CDP/CTP (M00052)
* Pyrimidine deoxyribonucleotide biosynthesis, UDP => dTTP (M00938)
